571933.10 (emmamglass/ProbioticsAndWomensHealth): D-Glutamine and D-glutamate metabolism
Organism: Piscibacillus halophilus
4 reactions and 6 genes.
The model file names no subsystems; reactions are grouped by the subsystem or pathway that their identifiers have in BiGG, VMH, KEGG or MetaCyc, so a group may be only a fragment of its pathway.
Gene identifiers with a prefix, such as vim:GWK91_03845, appear to be sequence matches in KEGG and can belong to other species.

reaction | equation | compartment | EC | gene rule | PMID
D-Glutamine amidohydrolase | D-Glutamine + H2O → NH3 + D-Glutamate | cytosol | 3.5.1.2, 3.5.1.35, 3.5.1.38 | vim:GWK91_03845 or hht:F506_08165 or nae:BHE16_10100 | -
Glutamate Racemase | L-Glutamate ⇌ D-Glutamate | cytosol | 5.1.1.3 | bcoh:BC6307_16530 | -
UDP-N-acetylmuramoyl-L-alanine:D-glutamate ligase(ADP-forming) | UDP-N-acetylmuramoyl-L-alanine + ATP + D-Glutamate → UDP-N-acetylmuramoyl-L-alanyl-D-glutamate + ADP + Phosphate + H+ | cytosol | 6.3.2.9 | vim:GWK91_04065 | -
UDP-N-acetylmuramate:L-alanine ligase (ADP-forming) | UDP-MurNAc + ATP + L-Alanine → UDP-N-acetylmuramoyl-L-alanine + ADP + Phosphate + H+ | cytosol | 6.3.2.8 | vim:GWK91_08850 | -

Genes: vim:GWK91_03845, hht:F506_08165, nae:BHE16_10100, bcoh:BC6307_16530, vim:GWK91_08850, vim:GWK91_04065